BiGGr 562_45686: Glutamate metabolism
Organism: Escherichia coli (genome 562.45686)
4 reactions and 6 genes.
The model file names no subsystems; reactions are grouped by the subsystem or pathway that their identifiers have in BiGG, VMH, KEGG or MetaCyc, so a group may be only a fragment of its pathway.

reaction | equation | compartment | EC | gene rule | PMID
glutaminase | L-glutamine + H2O => L-glutamate(1-) + ammonium | periplasm | 1.4.1.13, 1.4.7.1, 3.5.1.2 | BEMMPKNA_00761 | -
Glutamate Decarboxylase | L-glutamate(1-) + hydron => gamma-aminobutyric acid + CO2 | cytosol | 4.1.1.15 | BEMMPKNA_00201 or BEMMPKNA_02245 | -
glutamate synthase (NADPH) | 2-oxoglutarate(2-) + L-glutamine + hydron + NADPH(4-) => 2 L-glutamate(1-) + NADP(3-) | cytosol | 1.4.1.13 | BEMMPKNA_00517 and BEMMPKNA_00518 | -
glutamine synthetase | ATP(4-) + L-glutamate(1-) + ammonium => ADP(3-) + L-glutamine + hydron + phosphate | cytosol | 6.3.1.2 | BEMMPKNA_04228 | -